One subsystem of Gut microbiome atlas model msp_0362, a genome-scale metabolic model of Clostridium saudiense (metagenomic species pangenome msp_0362): 10 reactions.
The model file names no subsystems; reactions are grouped by the subsystem or pathway that their identifiers have in BiGG, VMH, KEGG or MetaCyc, so a group may be only a fragment of its pathway.

1. butyraldehyde:NAD+ oxidoreductase (CoA-acetylating), EC 1.2.1.10, 1.2.1.57
   NAD + CoA + Butanal -> NADH + H+ + Butyryl-CoA  (cytosol)

2. Butanoyl-CoA:orthophosphate butanoyltransferase, EC 2.3.1.19
   Phosphate + H+ + Butyryl-CoA <-> CoA + Butanoylphosphate  (cytosol)

3. ATP:butyrate 1-phosphotransferase, EC 2.7.2.7
   ADP + Butanoylphosphate -> ATP + H+ + Butyrate  (cytosol)

4. 4-Hydroxybutanoate:NAD+ oxidoreductase, EC 1.1.1.61
   NADH + H+ + 4-Oxobutanoate -> NAD + 4-Hydroxybutanoate  (cytosol)

5. acetyl-CoA: 4-hydroxybutanoate CoA transferase, EC 2.8.3.-
   Acetyl-CoA + 4-Hydroxybutanoate <-> Acetate + 4-Hydroxybutyryl-CoA  (cytosol)

6. 4-hydroxybutyryl-CoA dehydratase, EC 4.2.1.120
   4-Hydroxybutyryl-CoA <-> H2O + 3-Butenoyl-CoA  (cytosol)

7. Vinylacetyl-CoA delta3-delta2-isomerase, EC 5.3.3.3
   3-Butenoyl-CoA <-> Crotonyl-CoA  (cytosol)

8. rxn02527, EC 1.1.1.-
   NADH + H+ + Butanal -> NAD + n-Butanol  (cytosol)

9. rxn02528, EC 1.1.1.-
   NADPH + H+ + Butanal <-> NADP + n-Butanol  (cytosol)

10. 3-Butyn-1-al:NAD+ oxidoreductase, EC 1.2.1.3
   H2O + NAD + 3-Butyn-1-al -> NADH + 2 H+ + 3-Butynoate  (cytosol)

Subsystem: Butanoate metabolism